One subsystem of GCF_020709245.1 (pascalaldo/bigg_models_data), a genome-scale metabolic model of an organism or community that the file does not name: 27 reactions and 6 genes.
The model file names no subsystems; reactions are grouped by the subsystem or pathway that their identifiers have in BiGG, VMH, KEGG or MetaCyc, so a group may be only a fragment of its pathway.

- Gly asn L + H2O ⇌ L-Asparagine + Glycine in the cytosol. Aminopeptidase, encoded by CLOINNGCF_020709245_09355.
- Gly asp L + H2O ⇌ L-Aspartate + Glycine in the cytosol. Aminopeptidase, encoded by CLOINNGCF_020709245_09355.
- Ala L asp L + H2O ⇌ L-Alanine + L-Aspartate in the cytosol. Aminopeptidase, encoded by CLOINNGCF_020709245_09355.
- L-Alanine + H2O + NAD+ → H+ + NADH + Ammonium + Pyruvate in the cytosol. L-alanine dehydrogenase (EC 1.4.1.1), encoded by CLOINNGCF_020709245_07645.
- Ala-Gln + H2O ⇌ L-Alanine + L-Glutamine in the cytosol. Aminopeptidase, encoded by CLOINNGCF_020709245_09355.
- H2O + H+ + Met L ala L C8H16N2O3S ⇌ L-Alanine + L-Methionine in the cytosol. Aminopeptidase, encoded by CLOINNGCF_020709245_09355.
- Ala-L-Thr-L + H2O ⇌ L-Alanine + L-Threonine in the cytosol. Aminopeptidase, encoded by CLOINNGCF_020709245_09355.
- L-alanylglycine + H2O ⇌ L-Alanine + Glycine in the cytosol. Aminopeptidase, encoded by CLOINNGCF_020709245_09355.
- Ala L glu L + H2O ⇌ L-Alanine + L-Glutamate in the cytosol. Aminopeptidase, encoded by CLOINNGCF_020709245_09355.
- Ala-Leu + H2O ⇌ L-Alanine + L-Leucine in the cytosol. Aminopeptidase, encoded by CLOINNGCF_020709245_09355.
- Ala-His + H2O ⇌ L-Alanine + L-Histidine in the cytosol. Aminopeptidase, encoded by CLOINNGCF_020709245_09355.
- Gly-Leu + H2O ⇌ Glycine + L-Leucine + H+ in the cytosol. Gly-Leu aminopeptidase, encoded by CLOINNGCF_020709245_09355.
- Gly-Gln + H2O ⇌ L-Glutamine + Glycine in the cytosol. Aminopeptidase, encoded by CLOINNGCF_020709245_09355.
- 2 ATP + L-Glutamine + H2O + Bicarbonate → 2 ADP + Carbamoyl phosphate + L-Glutamate + 2 H+ + Phosphate in the cytosol. Carbamoyl-phosphate synthase (glutamine-hydrolysing), encoded by CLOINNGCF_020709245_21245 and CLOINNGCF_020709245_21250.
- Gly glu L + H2O ⇌ L-Glutamate + Glycine in the cytosol. Aminopeptidase, encoded by CLOINNGCF_020709245_09355.
- N2-Acetyl-L-ornithine + L-Glutamate ⇌ N-Acetyl-L-glutamate + Ornithine in the cytosol. Ornithine transacetylase (EC 2.3.1.35), encoded by CLOINNGCF_020709245_21565.
- Gly-Met + H2O ⇌ Glycine + L-Methionine in the cytosol. Aminopeptidase, encoded by CLOINNGCF_020709245_09355.
- Gly-Cys + H2O ⇌ L-Cysteine + Glycine + H+ in the cytosol. Gly-Cys aminopeptidase, encoded by CLOINNGCF_020709245_09355.
- Gly-Phe + H2O ⇌ Glycine + L-Phenylalanine + H+ in the cytosol. Gly-Phe aminopeptidase, encoded by CLOINNGCF_020709245_09355.
- Gly-Tyr + H2O ⇌ Glycine + L-Tyrosine + H+ in the cytosol. Gly-Try aminopeptidase, encoded by CLOINNGCF_020709245_09355.
- H2O + L-Threonine O-3-phosphate ⇌ Phosphate + L-Threonine in the cytosol. Phospho-threonine phosphatase, encoded by CLOINNGCF_020709245_08060.
- Gly pro L C7H12N2O3 + H2O → Glycine + H+ + L-Proline in the cytosol. Aminopeptidase, encoded by CLOINNGCF_020709245_09355.
- H2O + Proline-histidine-glutamine tripeptide → L-Glutamate + L-Histidine + L-Proline in the cytosol. Aminopeptidase, encoded by CLOINNGCF_020709245_09355.
- H2O + Lysine-glutamine-glycine tripeptide → L-Glutamate + Glycine + L-Lysine in the cytosol. Aminopeptidase, encoded by CLOINNGCF_020709245_09355.
- Glycine-glycine-glutamine tripeptide + H2O → L-Glutamine + 2 Glycine in the cytosol. Aminopeptidase, encoded by CLOINNGCF_020709245_09355.
- H2O + Serine-glutamine-glycine tripeptide → L-Glutamate + Glycine + L-Serine in the cytosol. Aminopeptidase, encoded by CLOINNGCF_020709245_09355.
- ATP + Shikimate → ADP + Shikimate 5-phosphate + H+ in the cytosol. Shikimate kinase, no gene assigned.

Genes: CLOINNGCF_020709245_07645, CLOINNGCF_020709245_09355, CLOINNGCF_020709245_21245, CLOINNGCF_020709245_21250, CLOINNGCF_020709245_21565, CLOINNGCF_020709245_08060

Subsystem: Amino Acid Metabolism